One subsystem of BC05_46 (blhansen/GEM_method_review), a genome-scale metabolic model of an organism or community that the file does not name: 22 reactions and 11 genes.
The model file names no subsystems; reactions are grouped by the subsystem or pathway that their identifiers have in BiGG, VMH, KEGG or MetaCyc, so a group may be only a fragment of its pathway.

1. RE1818
   12-dehydro-leukotriene B4 + glutathionate(1-) <-> 12-oxo-c-LTB3  (mitochondrion)
   Genes: HGNC:16906 or HGNC:4643 or HGNC:7061

2. RE1818
   12-dehydro-leukotriene B4 + glutathionate(1-) <-> 12-oxo-c-LTB3  (endoplasmic reticulum)
   Genes: HGNC:7061 or HGNC:7063 or HGNC:7064

3. RE1818
   12-dehydro-leukotriene B4 + glutathionate(1-) <-> 12-oxo-c-LTB3  (peroxisome)
   Genes: HGNC:16906

4. RE3336
   3,5-dioxo-12(R)-hydroxy-eicosa-8E,10E,14Z-trienoyl-CoA + coenzyme A(4-) <-> 3-oxo-10(R)-hydroxy-octadeca-6E,8E,12Z-trienoyl-CoA + acetyl-CoA(4-)  (mitochondrion)
   Genes: HGNC:4801 or HGNC:4803 or HGNC:83

5. RE3342
   3,5-dioxo-12(S)-hydroxy-eicosa-8E,10E,14Z-trienoyl-CoA + coenzyme A(4-) <-> 3-oxo-10(S)-hydroxy-octadeca-6E,8E,12Z-trienoyl-CoA + acetyl-CoA(4-)  (mitochondrion)
   Genes: HGNC:4801 or HGNC:4803 or HGNC:83

6. RE3443
   3-oxo-5(S),12(R)-dihydroxy-eicosa-8-trans-6,14-cis-trienoyl-CoA + coenzyme A(4-) <-> 3(S),10(R)-OH-octadeca-6-trans-4,12-cis-trienoyl-CoA + acetyl-CoA(4-)  (mitochondrion)
   Genes: HGNC:4801 or HGNC:4803 or HGNC:83

7. RE3559
   18,20-dioxo-20-CoA-leukotriene B4 + coenzyme A(4-) <-> 18-CoA-18-oxo-dinorleukotriene B4 + acetyl-CoA(4-)  (mitochondrion)
   Genes: HGNC:4801 or HGNC:4803 or HGNC:83

8. RE3337
   5-oxo-12(R)-hydroxy-eicosa-2E,8E,10E,14Z-tetraenoyl-CoA + H2O <-> 3(S),12(R)-dihydroxy-5-oxo-eicosa-8E,10E,14Z-trienoyl-CoA  (mitochondrion)
   Genes: HGNC:3151 or HGNC:3247 or HGNC:4801 or HGNC:4803

9. RE3344
   5-oxo-12(S)-hydroxy-eicosa-2E,8E,10E,14Z-tetraenoyl-CoA + H2O <-> 3(S),12(S)-dihydroxy-5-oxo-eicosa-8E,10E,14Z-trienoyl-CoA  (mitochondrion)
   Genes: HGNC:3151 or HGNC:3247 or HGNC:4801 or HGNC:4803

10. RE3447
   5(S),12(R)-dihydroxy-eicosa-2,8-trans-6,14-cis-tetraenoyl-CoA + H2O <-> 3(S),5(S),12(R)-trihydroxy-eicosa-8-trans-6,14-cis-trienoyl-CoA  (mitochondrion)
   Genes: HGNC:3151 or HGNC:3247 or HGNC:4801 or HGNC:4803

11. RE3496
   PGH3 + H+ <-> prostaglandin E3  (nucleus)
   Genes: HGNC:16049

12. RE3532
   9-deoxy-delta12-PGD2 + glutathionate(1-) <-> S-(9-deoxy-delta12-PGD2)-glutathione  (mitochondrion)
   Genes: HGNC:16906 or HGNC:4643 or HGNC:7061

13. RE3532
   9-deoxy-delta12-PGD2 + glutathionate(1-) <-> S-(9-deoxy-delta12-PGD2)-glutathione  (endoplasmic reticulum)
   Genes: HGNC:7061 or HGNC:7063 or HGNC:7064

14. RE3533
   prostaglandin J2 + glutathionate(1-) <-> S-(PGJ2)-glutathione  (mitochondrion)
   Genes: HGNC:16906 or HGNC:4643 or HGNC:7061

15. RE3533
   prostaglandin J2 + glutathionate(1-) <-> S-(PGJ2)-glutathione  (endoplasmic reticulum)
   Genes: HGNC:7061 or HGNC:7063 or HGNC:7064

16. RE3534
   delta12-Prostaglandin J2 + glutathionate(1-) <-> S-(9-deoxy-delta9,12-PGD2)-glutathione  (mitochondrion)
   Genes: HGNC:16906 or HGNC:4643 or HGNC:7061

17. RE3534
   delta12-Prostaglandin J2 + glutathionate(1-) <-> S-(9-deoxy-delta9,12-PGD2)-glutathione  (endoplasmic reticulum)
   Genes: HGNC:7061 or HGNC:7063 or HGNC:7064

18. RE3554
   prostaglandin A2 + glutathionate(1-) <-> S-(PGA2)-glutathione + H+  (mitochondrion)
   Genes: HGNC:16906 or HGNC:4643 or HGNC:7061

19. RE3554
   prostaglandin A2 + glutathionate(1-) <-> S-(PGA2)-glutathione + H+  (endoplasmic reticulum)
   Genes: HGNC:7061 or HGNC:7063 or HGNC:7064

20. RE3557
   prostaglandin A1(1-) + glutathionate(1-) <-> S-(PGA1)-glutathione  (mitochondrion)
   Genes: HGNC:16906 or HGNC:4643 or HGNC:7061

21. RE3557
   prostaglandin A1(1-) + glutathionate(1-) <-> S-(PGA1)-glutathione  (endoplasmic reticulum)
   Genes: HGNC:7061 or HGNC:7063 or HGNC:7064

22. RE3563
   18E-20-oxo-20-CoA-LTB4 + H2O <-> 20-CoA-20-oxo-18R-hydroxyleucotriene B4  (mitochondrion)
   Genes: HGNC:3151 or HGNC:3247 or HGNC:4801 or HGNC:4803

Subsystem: EICOSANOID METABOLISM